De Novo Triacylglycerol Biosynthesis TG(16:1(9Z)/18:2(9Z,12Z)/20:3(8Z,11Z,14Z)) (SMP0065574, PW066584)

Organism: Mus musculus
Category: Metabolic

Description:
A triglyceride (TG, triacylglycerol, TAG, or triacylglyceride) is an ester derived from glycerol and three fatty acids. Triglycerides are the main constituents of body fat in humans and other animals, as well as vegetable fat. They are also present in the blood to enable the bidirectional transference of adipose fat and blood glucose from the liver, and are a major component of human skin oils (Wikipedia). De novo biosynthesis of triglycerides is also known as the phosphatidic acid pathway, and it is mainly associated with the liver and adipose tissue. All membrane-localized enzymes are coloured dark green in the image. First, dihydroxyacetone phosphate (or glycerone phosphate) from glycolysis is used by the cytosolic enzyme glycerol-3-phosphate dehydrogenase [NAD(+)] to synthesize sn-glycerol 3-phosphate. Second, the mitochondrial outer membrane enzyme glycerol-3-phosphate acyltransferase esterifies an acyl-group to the sn-1 position of sn-glycerol 3-phosphate to form 1-acyl-sn-glycerol 3-phosphate (lysophosphatidic acid or LPA). The next three steps are localized to the endoplasmic reticulum membrane. The enzyme 1-acyl-sn-glycerol-3-phosphate acyltransferase converts LPA into phosphatidic acid (1,2-diacyl-sn-glycerol 3-phosphate) by esterifying an acyl-group to the sn-2 position of the glycerol backbone. Next, magnesium-dependent phosphatidate phosphatase catalyzes the conversion of phosphatidic acid into diacylglycerol. Last, the enzyme diacylglycerol O-acyltransferase synthesizes triacylglycerol from diacylglycerol and a fatty acyl-CoA.

Proteins:
Diacylglycerol O-acyltransferase 1 (Dgat1, Q9Z2A7); Glycerol-3-phosphate acyltransferase 1, mitochondrial (Gpam, Q61586); Phosphatidate phosphatase LPIN1 (Lpin1, Q91ZP3); 1-acyl-sn-glycerol-3-phosphate acyltransferase beta (Agpat2, Q8K3K7); Glycerol-3-phosphate dehydrogenase [NAD(+)], cytoplasmic (Gpd1, P13707)

Metabolites:
Coenzyme A; DG(16:1(9Z)/18:2(9Z,12Z)/0:0); Dihomo-gamma-Linolenoyl-CoA; Dihydroxyacetone phosphate; Glycerol 3-phosphate; Hydrogen Ion; LPA(16:1(9Z)/0:0); Linoleoyl-CoA; NAD; NADH; PA(16:1(9Z)/18:2(9Z,12Z)); Palmitoleyl-CoA; Phosphate; TG(16:1(9Z)/18:2(9Z,12Z)/20:3(8Z,11Z,14Z)); Water

Steps:
1. NADH + Dihydroxyacetone phosphate + Hydrogen Ion => NAD + Glycerol 3-phosphate; catalyst: Glycerol-3-phosphate dehydrogenase [NAD(+)], cytoplasmic (Gpd1)
2. Palmitoleyl-CoA + Glycerol 3-phosphate => Coenzyme A + LPA(16:1(9Z)/0:0); catalyst: Glycerol-3-phosphate acyltransferase 1, mitochondrial (Gpam)
3. Transport: LPA(16:1(9Z)/0:0) [Mitochondrial Outer Membrane] => LPA(16:1(9Z)/0:0) [Endoplasmic Reticulum Membrane]
4. Linoleoyl-CoA + LPA(16:1(9Z)/0:0) => Coenzyme A + PA(16:1(9Z)/18:2(9Z,12Z)); catalyst: 1-acyl-sn-glycerol-3-phosphate acyltransferase beta (Agpat2)
5. PA(16:1(9Z)/18:2(9Z,12Z)) + Water => DG(16:1(9Z)/18:2(9Z,12Z)/0:0) + Phosphate; catalyst: Phosphatidate phosphatase LPIN1 (Lpin1)
6. Dihomo-gamma-Linolenoyl-CoA + DG(16:1(9Z)/18:2(9Z,12Z)/0:0) => Coenzyme A + TG(16:1(9Z)/18:2(9Z,12Z)/20:3(8Z,11Z,14Z)); catalyst: Diacylglycerol O-acyltransferase 1 (Dgat1)

Linked pathways:
Glycolysis via Dihydroxyacetone phosphate